Cardiolipin Biosynthesis CL(i-15:0/i-15:0/i-18:0/23:0) (SMP0436671, PW452010)

Organism: Homo sapiens
Category: Metabolite Pathway / Metabolic

Reactions among these elements:
1. Dihydroxyacetone phosphate + NADH => Glycerol 3-phosphate + NAD; catalysed by Glycerol-3-phosphate dehydrogenase [NAD(+)], cytoplasmic (GPD1)
2. Isopentadecanoyl-CoA + Glycerol 3-phosphate => Coenzyme A + LysoPA(i-15:0/0:0); catalysed by Glycerol-3-phosphate acyltransferase

Proteins:
Glycerol-3-phosphate dehydrogenase [NAD(+)], cytoplasmic (GPD1, P21695); 1-Acyl-sn-glycerol-3-phosphate acyltransferase epsilon (AGPAT5, Q9NUQ2); Phosphatidate cytidylyltransferase 2 (CDS2, O95674); CDP-diacylglycerol--glycerol-3-phosphate 3-phosphatidyltransferase, mitochondrial (PGS1, Q32NB8); Phosphatidylglycerophosphatase and protein-tyrosine phosphatase 1 (PTPMT1, Q8WUK0); Cardiolipin synthase (CRLS1, Q9UJA2); Glycerol-3-phosphate acyltransferase

Genes in the diagram:
GPAM

Metabolites:
CDP-DG(i-15:0/i-15:0); Coenzyme A; Cytidine monophosphate; Cytidine triphosphate; Dihydroxyacetone phosphate; Glycerol 3-phosphate; Hydrogen Ion; Isopentadecanoyl-CoA; LysoPA(i-15:0/0:0); NAD; NADH; PA(i-15:0/i-15:0); PG(16:0/16:0); Phosphate; Pyrophosphate; Water

Summary:
Cardiolipin (CL) is an important component of the inner mitochondrial membrane where it constitutes about 20% of the total lipid composition. It is essential for the optimal function of numerous enzymes that are involved in mitochondrial energy metabolism (Wikipedia). Cardiolipin biosynthesis occurs mainly in the mitochondria, but there also exists an alternative synthesis route for CDP-diacylglycerol that takes place in the endoplasmic reticulum. This second route may supplement this pathway. All membrane-localized enzymes are coloured dark green in the image. First, dihydroxyacetone phosphate (or glycerone phosphate) from glycolysis is used by the cytosolic enzyme glycerol-3-phosphate dehydrogenase [NAD(+)] to synthesize sn-glycerol 3-phosphate. Second, the mitochondrial outer membrane enzyme glycerol-3-phosphate acyltransferase esterifies an acyl-group to the sn-1 position of sn-glycerol 3-phosphate to form 1-acyl-sn-glycerol 3-phosphate (lysophosphatidic acid or LPA). Third, the enzyme 1-acyl-sn-glycerol-3-phosphate acyltransferase converts LPA into phosphatidic acid (PA or 1,2-diacyl-sn-glycerol 3-phosphate) by esterifying an acyl-group to the sn-2 position of the glycerol backbone. PA is then transferred to the inner mitochondrial membrane to continue cardiolipin synthesis. Fourth, magnesium-dependent phosphatidate cytidylyltransferase catalyzes the conversion of PA into CDP-diacylglycerol. Fifth, CDP-diacylglycerol--glycerol-3-phosphate 3-phosphatidyltransferase synthesizes phosphatidylglycerophosphate (PGP). Sixth, phosphatidylglycerophosphatase and protein-tyrosine phosphatase dephosphorylates PGP to form phosphatidylglycerol (PG). Last, cardiolipin synthase catalyzes the synthesis of cardiolipin by transferring a phosphatidyl group from a second CDP-diacylglycerol to PG. It requires a divalent metal cation cofactor.

References:
PMID 16678169, PMID 21173190, PMID 22409430, PMID 16460752, PMID 24549054, PMID 7772607, PMID 14702039, PMID 17974005